One subsystem of 1177117.3 (emmamglass/ProbioticsAndWomensHealth), a genome-scale metabolic model of Vreelandella stevensii S18214: 12 reactions and 11 genes.
The model file names no subsystems; reactions are grouped by the subsystem or pathway that their identifiers have in BiGG, VMH, KEGG or MetaCyc, so a group may be only a fragment of its pathway.
Gene identifiers with a prefix, such as hhh:CLM76_08600, appear to be sequence matches in KEGG and can belong to other species.

1. CDP-4-dehydro-3,6-dideoxy-D-glucose:NAD+ 3-oxydoreductase, EC 1.17.1.1
   CDP-4-dehydro-3,6-dideoxy-D-glucose + H2O + NAD <=> CDP-4-dehydro-6-deoxy-D-glucose + NADH + H+  (cytosol)
   Genes: hhh:CLM76_08600 or pspu:NA29_11865

2. CDP-4-dehydro-3,6-dideoxy-D-glucose:NADP+ 3-oxydoreductase, EC 1.17.1.1
   H2O + NADP + CDP-4-dehydro-3,6-dideoxy-D-glucose <=> NADPH + H+ + CDP-4-dehydro-6-deoxy-D-glucose  (cytosol)
   Genes: hhh:CLM76_08600 or pspu:NA29_11865

3. UDP-N-acetylmuramate:NADP+ oxidoreductase, EC 1.1.1.158, 1.3.1.98
   NADP + UDP-MurNAc <=> UDP-N-acetylglucosamine enolpyruvate + NADPH + H+  (cytosol)
   Genes: hhh:CLM76_16740

4. UDP-N-acetylmuramate:NADP+ oxidoreductase, EC 1.1.1.158, 1.3.1.98
   UDP-MurNAc + NAD <=> NADH + H+ + UDP-N-acetylglucosamine enolpyruvate  (cytosol)
   Genes: hhh:CLM76_16740

5. chitobiose N-acetylglucosaminohydrolase, EC 3.2.1.52
   Chitobiose + H2O <=> 2 N-Acetyl-beta-D-glucosamine  (cytosol)
   Genes: hhh:CLM76_14445

6. Protein-N(pai)-phosphohistidine:sugar N(pai)-phosphotransferase, EC 2.7.1.69
   N-Acetylmuramate + Protein N-pros-phosphohistidine <=> 2-acetamido-3-O-[(1R)-1-carboxylatoethyl]-2-deoxy-6-O-phosphonato-beta-D-glucopyranose + Protein histidine  (cytosol)
   Genes: rpy:Y013_08670

7. N-Acetyl-D-glucosamine-6-phosphate amidohydrolase, EC 3.5.1.25
   N-Acetyl-D-glucosamine 6-phosphate + H2O <=> Acetate + D-Glucosamine phosphate  (cytosol)
   Genes: ypac:CEW88_17960

8. Phosphoglucosamine Mutase, EC 5.4.2.10
   D-Glucosamine phosphate <=> D-Glucosamine1-phosphate  (cytosol)
   Genes: hhh:CLM76_03665

9. Glucosamine-1-Phosphate N-Acetyltransferase, EC 2.3.1.157
   Acetyl-CoA + D-Glucosamine1-phosphate => CoA + H+ + N-Acetyl-D-glucosamine1-phosphate  (cytosol)
   Genes: hhh:CLM76_05605

10. Udp-N-Acetylglucosamine Diphosphorylase, EC 2.7.7.23
   N-Acetyl-D-glucosamine1-phosphate + UTP <=> PPi + UDP-N-acetylglucosamine  (cytosol)
   Genes: hhh:CLM76_05605

11. Phosphoenolpyruvate:Udp-N-Acetyl-D-Glucosamine 1-Carboxyvinyl-Transferase, EC 2.5.1.7
   UDP-N-acetylglucosamine + Phosphoenolpyruvate => UDP-N-acetylglucosamine enolpyruvate + Phosphate  (cytosol)
   Genes: mpli:E1742_16830 or hhh:CLM76_16995 or plap:EAO79_15290

12. UDP-N-acetyl-D-glucosamine 2-epimerase, EC 5.1.3.14
   UDP-N-acetylglucosamine <=> UDP-N-acetyl-D-mannosamine  (cytosol)

Subsystem: Amino sugar and nucleotide sugar metabolism